1218108.3 (emmamglass/ProbioticsAndWomensHealth): Glycine, serine and threonine metabolism
Organism: Empedobacter brevis NBRC 14943 = ATCC 43319
32 reactions and 39 genes.
The model file names no subsystems; reactions are grouped by the subsystem or pathway that their identifiers have in BiGG, VMH, KEGG or MetaCyc, so a group may be only a fragment of its pathway.
The model names genes by KEGG entries, such as ebv:F0358_00570. These are probably homologs, not this organism's own genes.

1. Phosphoglycerate Dehydrogenase (rxn31801_c), EC 1.1.1.95
   3-Phosphoglycerate + NAD ⇌ 3-Phosphonooxypyruvate + NADH + H+  (cytosol)
   Genes: ebv:F0358_00570 or ebv:F0358_04510 or cnk:EG343_21155

2. 3Php Transaminase (rxn20630_c), EC 2.6.1.52
   phosphoserine + 2-Oxoglutarate ⇌ L-Glutamate + 3-Phosphonooxypyruvate  (cytosol)
   Genes: ebv:F0358_00575

3. L-2,4-diaminobutyrate:2-oxoglutarate 4-aminotransferase (rxn04786_c), EC 2.6.1.-, 2.6.1.76
   L-Glutamate + L-Aspartate4-semialdehyde ⇌ L-2,4-Diaminobutyrate + 2-Oxoglutarate  (cytosol)
   Genes: mmob:F6R98_00885

4. rxn07840 (rxn07840_c), EC 1.14.11.-, 1.14.11.55
   Ectoine + O2 + 2-Oxoglutarate → 5-Hydroxyectoine + CO2 + Succinate  (cytosol)
   Genes: put:PT7_2826

5. Homoserine Dehydrogenase (rxn27933_c), EC 1.1.1.3
   NAD + L-Homoserine ⇌ L-Aspartate4-semialdehyde + NADH + H+  (cytosol)
   Genes: ebv:F0358_04985 or ebv:F0358_13860

6. Homoserine Dehydrogenase (rxn27932_c), EC 1.1.1.3
   NADP + L-Homoserine ⇌ NADPH + H+ + L-Aspartate4-semialdehyde  (cytosol)
   Genes: ebv:F0358_04985 or ebv:F0358_13860

7. Aspartate-Semialdehyde Dehydrogenase (rxn33374_c), EC 1.2.1.11
   NADPH + H+ + 4-Phospho-L-aspartate ⇌ NADP + Phosphate + L-Aspartate4-semialdehyde  (cytosol)
   Genes: ebv:F0358_04665 or kci:CKCE_0405

8. Aspartate Kinase (rxn27724_c), EC 2.7.2.4
   ATP + L-Aspartate ⇌ 4-Phospho-L-aspartate + ADP  (cytosol)
   Genes: ebv:F0358_04985 or ebv:F0358_03605

9. Creatine amidinohydrolase (rxn01142_c), EC 3.5.3.3
   Creatine + H2O → Sarcosine + Urea  (cytosol)
   Genes: cfn:CFAL_02435

10. Rxn0-5234.M.Chlamyexp.L-Allo-Threonine (rxn38981_c), EC 4.1.2.48, 4.1.2.49, 4.1.2.5
   L-Allothreonine ⇌ Glycine + Acetaldehyde  (cytosol)
   Genes: efal:FH779_14685

11. 5,10-Methylenetetrahydrofolate:glycine hydroxymethyltransferase (rxn38130_c), EC 2.1.2.1
   Tetrahydrofolate + L-Serine ⇌ 5-10-Methylenetetrahydrofolate + H2O + Glycine  (cytosol)
   Genes: aji:C0Z10_10315 or ebv:F0358_06730

12. Acetyl-Coa:Glycine C-Acetyltransferase (rxn35211_c), EC 2.3.1.29
   Acetyl-CoA + Glycine ⇌ L-2-Amino-acetoacetate + CoA  (cytosol)
   Genes: ebv:F0358_00580 or ebv:F0358_09605 or eao:BD94_3167

13. L-Threonine:NAD+ oxidoreductase (rxn33043_c), EC 1.1.1.103
   NAD + L-Threonine ⇌ NADH + H+ + L-2-Amino-acetoacetate  (cytosol)
   Genes: fek:C1H87_02770

14. Threonine Aldolase (rxn35214_c), EC 4.1.2.5
   L-Threonine ⇌ Glycine + Acetaldehyde  (cytosol)
   Genes: efal:FH779_14685

15. Glycine-Cleavage Complex (Lipoylprotein), Mitochondrial (rxn30384_c), EC 1.4.4.2
   Glycine + H+ + Lipoylprotein ⇌ S-Aminomethyldihydrolipoylprotein + CO2  (cytosol)
   Genes: ebv:F0358_01015

16. S-Aminomethyldihydrolipoylprotein:(6S)-Tetrahydrofolate Aminomethyltransferase (Ammonia-Forming) (rxn06600_c), EC 2.1.2.10
   Tetrahydrofolate + S-Aminomethyldihydrolipoylprotein ⇌ NH3 + 5-10-Methylenetetrahydrofolate + Dihydrolipolprotein  (cytosol)
   Genes: ebv:F0358_08075

17. dihydrolipoylprotein:NAD+ oxidoreductase (rxn30386_c), EC 1.8.1.4
   Dihydrolipolprotein + NAD ⇌ Lipoylprotein + NADH + H+  (cytosol)
   Genes: ebv:F0358_11940

18. ATP:L-homoserine O-phosphotransferase (rxn38153_c), EC 2.7.1.39
   ATP + L-Homoserine → ADP + H+ + O-Phospho-L-homoserine  (cytosol)
   Genes: hsw:Hsw_PA0101 or psyc:DABAL43B_2700 or ebv:F0358_04990

19. O-Phospho-L-homoserine phospho-lyase (adding water) (rxn31088_c), EC 4.2.3.1, 4.2.99.2
   O-Phospho-L-homoserine + H2O → Phosphate + L-Threonine  (cytosol)
   Genes: ebv:F0358_04995

20. L-serine dehydratase (rxn30143_c), EC 4.3.1.19
   L-Threonine → NH3 + 2-Oxobutyrate  (cytosol)
   Genes: ebv:F0358_00555 or ebv:F0358_05075

21. L-O-Phosphoserine phosphohydrolase (rxn30983_c), EC 3.1.3.3
   H2O + phosphoserine → Phosphate + L-Serine  (cytosol)
   Genes: pcat:Pcatena_05720 or riv:Riv7116_4001

22. L-Serine Hydro-Lyase (Adding Hydrogen Sulfide, L-Cysteine-Forming) (rxn05909_c), EC 4.2.1.22
   L-Serine + H+ + H2S ⇌ H2O + L-Cysteine  (cytosol)
   Genes: ebv:F0358_00585 or ebv:F0358_08915

23. CYSTATHIONINE-BETA-SYNTHASE-RXN (rxn30635_c), EC 4.2.1.22
   Homocysteine + L-Serine ⇌ (2R)-2-azaniumyl-4-{[(2R)-2-azaniumyl-2-carboxylatoethyl]sulfanyl}butanoate + H2O  (cytosol)
   Genes: ebv:F0358_00585 or ebv:F0358_08915

24. CYSTAGLY-RXN (rxn30633_c)
   H2O + (2R)-2-azaniumyl-4-{[(2R)-2-azaniumyl-2-carboxylatoethyl]sulfanyl}butanoate → NH3 + L-Cysteine + 2-Oxobutyrate  (cytosol)

25. Tryptophan Synthase (rxn33994_c), EC 4.2.1.20
   L-Serine + Indoleglycerol phosphate ⇌ H2O + L-Tryptophan + Glyceraldehyde3-phosphate  (cytosol)
   Genes: ebv:F0358_05955 or ebv:F0358_06130

26. L-Serine Ammonia-Lyase (rxn32961_c), EC 4.2.1.13, 4.3.1.17, 4.3.1.19
   L-Serine → NH3 + Pyruvate  (cytosol)
   Genes: ebv:F0358_00555 or ebv:F0358_10930 or ebv:F0358_05075

27. Cdp-Diacylglycerol:L-Serine 3-Phosphatidyltransferase (rxn06044_c), EC 2.7.8.8
   L-Serine + CDP-diacylglycerol ⇌ CMP + H+ + ps_BS  (cytosol)
   Genes: ebv:F0358_12695

28. R09800 (rxn16641_c), EC 3.5.4.44
   H2O + Ectoine ⇌ (2S)-2-acetamido-4-aminobutanoate  (cytosol)
   Genes: htq:FRZ44_35360

29. D-Glycerate Dehydrogenase (rxn38885_c), EC 1.1.1.79, 1.1.1.81
   NADP + Glycerate ⇌ Hydroxypyruvate + NADPH + H+  (cytosol)
   Genes: ebv:F0358_10425

30. D-Glycerate Dehydrogenase (rxn27943_c), EC 1.1.1.26, 1.1.1.29, 1.1.1.81
   NAD + Glycerate ⇌ NADH + H+ + Hydroxypyruvate  (cytosol)
   Genes: ebv:F0358_10425

31. Betaine-Aldehyde Dehydrogenase (rxn27728_c), EC 1.2.1.8
   Betaine aldehyde + H2O + NAD ⇌ BET + NADH + 2 H+  (cytosol)
   Genes: mez:Mtc_2099

32. P-Cumic Alcohol:Nadp+ Oxidoreductase (rxn33145_c), EC 1.2.1.8
   H2O + NADP + Betaine aldehyde ⇌ NADPH + 2 H+ + BET  (cytosol)
   Genes: mez:Mtc_2099